SRR9219969.asm1 (Gibbons-Lab/2021_microbiome_course_data): Lipids
Organism: an organism or community that the file does not name
10 reactions and 12 genes.
The model file names no subsystems; reactions are grouped by the subsystem or pathway that their identifiers have in BiGG, VMH, KEGG or MetaCyc, so a group may be only a fragment of its pathway.

1. Acetyl CoA C acyltransferase  decanoyl CoA (ACACT5r_1), EC 2.3.1.16
   Acetyl-CoA + Decanoyl CoA <=> 3-Oxododecanoyl-CoA + Coenzyme A  (cytosol)
   Genes: k141_101_79
   Rhea 31183, 31184; KEGG R04742; MetaNetX MNXR95200

2. Acetyl CoA C acyltransferase  dodecanoyl CoA (ACACT6r_1)
   Acetyl-CoA + Dodecanoyl CoA n C120CoA <=> 3-Oxotetradecanoyl-CoA + Coenzyme A  (cytosol)
   Genes: k141_101_79
   MetaNetX MNXR95202

3. Acyl CoA dehydrogenase  decanoyl CoA (ACOAD4_1), EC 1.3.99.3
   Decanoyl CoA + Nicotinamide adenine dinucleotide <=> Trans-Dec-2-enoyl-CoA + H+ + Nicotinamide adenine dinucleotide - reduced  (cytosol)
   Genes: k141_48_97
   MetaNetX MNXR95312

4. Acyl CoA dehydrogenase  dodecanoyl CoA (ACOAD5_1)
   Dodecanoyl CoA n C120CoA + Nicotinamide adenine dinucleotide <=> H+ + Nicotinamide adenine dinucleotide - reduced + Trans Dodec 2 enoyl CoA  (cytosol)
   Genes: k141_48_97
   MetaNetX MNXR95314

5. 3 hydroxyacyl CoA dehydratase  3 hydroxydodecanoyl CoA (ECOAH5_1), EC 4.2.1.17, 4.2.1.74
   (S)-3-Hydroxydodecanoyl-CoA <=> H2O + Trans Dodec 2 enoyl CoA  (cytosol)
   Genes: k141_9_7
   Rhea 31075, 31076; KEGG R04170; MetaNetX MNXR97890

6. Acyl-CoA dehydrogenase (hexadecanoyl-CoA) (ACOAD7)
   Nicotinamide adenine dinucleotide + Palmitoyl-CoA (n-C16:0CoA) <=> H+ + Trans-Hexadec-2-enoyl-CoA + Nicotinamide adenine dinucleotide - reduced  (cytosol)
   Genes: k141_36_113 or k141_48_97
   Rhea 46072, 46073; MetaNetX MNXR95316

7. 3 hydroxyacyl CoA dehydrogenase  acetoacetyl CoA (HACD1_1), EC 1.1.1.35
   Acetoacetyl-CoA + H+ + Nicotinamide adenine dinucleotide - reduced <=> S 3 Hydroxybutyryl CoA + Nicotinamide adenine dinucleotide  (cytosol)
   Genes: k141_9_9
   Rhea 30799, 30800; KEGG R01975; MetaNetX MNXR100541

8. 3 hydroxyacyl CoA dehydratase  3 hydroxybutanoyl CoA (ECOAH1_1), EC 4.2.1.150, 4.2.1.17, 4.2.1.55
   S 3 Hydroxybutyryl CoA <=> Crotonoyl-CoA + H2O  (cytosol)
   Genes: k141_9_7
   Rhea 26558, 26559; KEGG R03026; MetaNetX MNXR97883

9. 3 hydroxyacyl CoA dehydrogenase (HACOADr)
   3-Hydroxy-2-methylpropanoate + Nicotinamide adenine dinucleotide => H+ + S Methylmalonate semialdehyde + Nicotinamide adenine dinucleotide - reduced  (cytosol)
   Genes: k141_9_9
   MetaNetX MNXR100553

10. B-ketoacyl synthetase (n-C14:0) (KAS2), EC 2.3.1.41
   Acetyl-CoA + 17 H+ + 6 Malonyl CoA + 12 Nicotinamide adenine dinucleotide phosphate - reduced => 6 CO2 + 7 Coenzyme A + 5 H2O + 12 Nicotinamide adenine dinucleotide phosphate + Tetradecanoate (n-C14:0)  (cytosol)
   Genes: (k141_117_53 and k141_17_58 and k141_17_60 and k141_17_61 and k141_17_62) or (k141_115_40 and k141_134_106 and k141_17_58 and k141_17_60 and k141_17_61 and k141_17_62)
   MetaNetX MNXR100917

Genes: k141_101_79, k141_48_97, k141_36_113, k141_9_7, k141_9_9, k141_117_53, k141_17_58, k141_17_60, k141_17_61, k141_17_62, k141_115_40, k141_134_106